One subsystem of AGORA2 Oscillibacter sp KLE 1745, a genome-scale metabolic model of Oscillibacter sp KLE 1745, version 2.01: 23 reactions and 19 genes.
Reactions are grouped by the subsystem they have in other AGORA2 strains.

- 2 ATP + L-glutamine + H2O + Bicarbonate -> 2 ADP + Carbamoyl phosphate + L-glutamate + 2 H+ + phosphate in the cytoplasm. Carbamoyl-Phosphate Synthase (Glutamine-Hydrolysing) (EC 6.3.5.5), encoded by HMPREF1546_RS14495 and HMPREF1546_RS14500.
- L-aspartate + Carbamoyl phosphate -> N-Carbamoyl-L-aspartate + H+ + phosphate in the cytoplasm. aspartate carbamoyltransferase (EC 2.1.3.2), encoded by HMPREF1546_RS09860 or HMPREF1546_RS09855.
- (S)-dihydroorotate + H2O <-> N-Carbamoyl-L-aspartate + H+ in the cytoplasm. Dihydroorotase (EC 3.5.2.3), encoded by HMPREF1546_RS09885.
- ATP + L-glutamine + H2O + UTP -> ADP + CTP + L-glutamate + 2 H+ + phosphate in the cytoplasm. CTP Synthase (Glutamine) (EC 6.3.4.2), encoded by HMPREF1546_RS09380.
- (S)-dihydroorotate + Ubiquinone-8 -> Orotate + Ubiquinol-8 in the cytoplasm. dihydoorotic acid dehydrogenase (quinone8) (EC 1.3.5.2), encoded by HMPREF1546_RS09880 and HMPREF1546_RS09875.
- Orotate + 5-Phospho-alpha-D-ribose 1-diphosphate -> Orotidine 5-phosphate + Diphosphate in the cytoplasm. Orotidine-5-phosphate pyrophosphate phosphoribosyltransferase (EC 2.4.2.10), encoded by HMPREF1546_RS09865.
- H+ + Orotidine 5-phosphate -> CO2 + UMP in the cytoplasm. Orotidine-5-Phosphate Decarboxylase (EC 4.1.1.23), encoded by HMPREF1546_RS09870.
- (S)-dihydroorotate + Menaquinone 8 -> Menaquinol 8 + Orotate in the cytoplasm. dihydroorotic acid (menaquinone-8) (EC 1.3.5.2), encoded by HMPREF1546_RS09875 and HMPREF1546_RS09880.
- ATP + Uridine -> ADP + H+ + UMP in the cytoplasm. Uridine Kinase (ATP:Uridine) (EC 2.7.1.213, 2.7.1.48), encoded by HMPREF1546_RS16150 or HMPREF1546_RS11170.
- Cytidine + dCTP -> CMP + dCDP + H+ in the cytoplasm. cytidine kinase (dCTP:Cytidine) (EC 2.7.1.48), encoded by HMPREF1546_RS16150.
- Cytidine + dUTP -> CMP + dUDP + H+ in the cytoplasm. cytidine kinase (dUTP:Cytidine) (EC 2.7.1.48), encoded by HMPREF1546_RS16150.
- Cytidine + dATP -> CMP + dADP + H+ in the cytoplasm. cytidine kinase (dATP:Cytidine) (EC 2.7.1.48), encoded by HMPREF1546_RS16150.
- Cytidine + dGTP -> CMP + dGDP + H+ in the cytoplasm. cytidine kinase (dGTP:Cytidine) (EC 2.7.1.48), encoded by HMPREF1546_RS16150.
- Cytidine + dTTP -> CMP + dTDP + H+ in the cytoplasm. cytidine kinase (dTTP:Cytidine) (EC 2.7.1.48), encoded by HMPREF1546_RS16150.
- GTP + Uridine -> GDP + H+ + UMP in the cytoplasm. uridine kinase (GTP:Uridine) (EC 2.7.1.48), encoded by HMPREF1546_RS16150 or HMPREF1546_RS11170.
- ITP(3-) + Uridine -> H+ + IDP(3-) + UMP in the cytoplasm. uridine kinase (ITP:Uridine) (EC 2.7.1.48), encoded by HMPREF1546_RS16150 or HMPREF1546_RS11170.
- Uridine + UTP -> H+ + UDP + UMP in the cytoplasm. uridine kinase (UTP:Uridine) (EC 2.7.1.48), encoded by HMPREF1546_RS16150.
- dCTP + Uridine -> dCDP + H+ + UMP in the cytoplasm. uridine kinase (dCTP:Uridine) (EC 2.7.1.48), encoded by HMPREF1546_RS16150.
- dUTP + Uridine -> dUDP + H+ + UMP in the cytoplasm. uridine kinase (dUTP:Uridine) (EC 2.7.1.48), encoded by HMPREF1546_RS16150.
- dATP + Uridine -> dADP + H+ + UMP in the cytoplasm. uridine kinase (dATP:Uridine) (EC 2.7.1.48), encoded by HMPREF1546_RS16150.
- dGTP + Uridine -> dGDP + H+ + UMP in the cytoplasm. uridine kinase (dGTP:Uridine) (EC 2.7.1.48), encoded by HMPREF1546_RS16150.
- dTTP + Uridine -> dTDP + H+ + UMP in the cytoplasm. uridine kinase (dTTP:Uridine) (EC 2.7.1.48), encoded by HMPREF1546_RS16150.
- alpha-D-Ribose 5-phosphate + uracil <-> H2O + Pseudouridine 5-phosphate in the cytoplasm. yUMP synthetase (EC 4.2.1.70), encoded by (HMPREF1546_RS02515 and HMPREF1546_RS10585) or (HMPREF1546_RS00230 and (HMPREF1546_RS10095 or HMPREF1546_RS04870) and HMPREF1546_RS17755 and unknown gene and HMPREF1546_RS01045 and unknown gene).

Subsystem: Pyrimidine synthesis